KBase model GCF_000024205.1: Glycerophospholipid metabolism
Organism: Desulfofarcimen acetoxidans DSM 771
47 reactions and 8 genes.
The model file names no subsystems; reactions are grouped by the subsystem or pathway that their identifiers have in BiGG, VMH, KEGG or MetaCyc, so a group may be only a fragment of its pathway.

1. sn-Glycerol-3-phosphate:NADP+ 2-oxidoreductase (rxn00612_c0), EC 1.1.1.94
   NADP + Glycerol-3-phosphate <-> NADPH + H+ + Glycerone-phosphate  (cytosol)
   Genes: DTOX_RS10390

2. sn-Glycerol-3-phosphate:NAD+ 2-oxidoreductase (rxn00611_c0), EC 1.1.1.8, 1.1.1.94
   NAD + Glycerol-3-phosphate <-> NADH + H+ + Glycerone-phosphate  (cytosol)
   Genes: DTOX_RS10390

3. glycerol-3-phosphate acyltransferase (C18:0) (rxn08551_c0), EC 2.3.1.15
   H+ + Glycerol-3-phosphate + Octadecanoyl-ACP -> ACP + 1-octadecanoyl-sn-glycerol 3-phosphate  (cytosol)
   Genes: DTOX_RS05665 and DTOX_RS10385

4. 1-octadecanoyl-sn-glycerol 3-phosphate O-acyltransferase (n-C18:0) (rxn08088_c0), EC 2.3.1.51
   2 H+ + Octadecanoyl-ACP + 1-octadecanoyl-sn-glycerol 3-phosphate -> ACP + 1,2-dioctadecanoyl-sn-glycerol 3-phosphate  (cytosol)
   Genes: DTOX_RS10345

5. CDP-diacylglycerol synthetase (n-C18:0) (rxn08311_c0), EC 2.7.7.41
   CTP + 1,2-dioctadecanoyl-sn-glycerol 3-phosphate <-> PPi + H+ + CDP-1,2-dioctadecanoylglycerol  (cytosol)
   Genes: DTOX_RS15555

6. Phosphatidylserine syntase (n-C18:0) (rxn09210_c0), EC 2.7.8.8
   L-Serine + CDP-1,2-dioctadecanoylglycerol -> CMP + 2 H+ + phosphatidylserine dioctadecanoyl  (cytosol)
   Genes: DTOX_RS14275

7. Phosphatidylserine decarboxylase (n-C18:0) (rxn09202_c0), EC 4.1.1.65
   2 H+ + phosphatidylserine dioctadecanoyl <-> CO2 + phosphatidylethanolamine dioctadecanoyl  (cytosol)
   Genes: DTOX_RS14270

8. Phosphatidylglycerol synthase (n-C18:0) (rxn09113_c0), EC 2.7.8.5
   Glycerol-3-phosphate + CDP-1,2-dioctadecanoylglycerol <-> CMP + Phosphatidylglycerophosphate dioctadecanoyl  (cytosol)
   Genes: DTOX_RS15085

9. phosphatidylglycerol phosphate phosphatase (n-C18:0) (rxn09106_c0), EC 3.1.3.27
   H2O + Phosphatidylglycerophosphate dioctadecanoyl -> Phosphate + H+ + Phosphatidylglycerol dioctadecanoyl  (cytosol)

10. diacylglycerol kinase (n-C18:0) (rxn08299_c0), EC 2.7.1.107
   ADP + 1,2-dioctadecanoyl-sn-glycerol 3-phosphate -> ATP + 1,2-Diacyl-sn-glycerol dioctadecanoyl  (cytosol)

11. glycerol-3-phosphate acyltransferase (C12:0) (rxn08546_c0), EC 2.3.1.15
   Glycerol-3-phosphate + Dodecanoyl-ACP -> ACP + 1-dodecanoyl-sn-glycerol 3-phosphate  (cytosol)
   Genes: DTOX_RS05665 and DTOX_RS10385

12. 1-tetradecanoyl-sn-glycerol 3-phosphate O-acyltransferase (n-C12:0) (rxn08083_c0), EC 2.3.1.51
   H+ + Dodecanoyl-ACP + 1-dodecanoyl-sn-glycerol 3-phosphate -> ACP + 1,2-didodecanoyl-sn-glycerol 3-phosphate  (cytosol)
   Genes: DTOX_RS10345

13. CDP-diacylglycerol synthetase (n-C12:0) (rxn08306_c0), EC 2.7.7.41
   CTP + 1,2-didodecanoyl-sn-glycerol 3-phosphate <-> PPi + H+ + CDP-1,2-didodecanoylglycerol  (cytosol)
   Genes: DTOX_RS15555

14. Phosphatidylserine syntase (n-C12:0) (rxn09205_c0), EC 2.7.8.8
   L-Serine + CDP-1,2-didodecanoylglycerol -> CMP + 2 H+ + phosphatidylserine didodecanoyl  (cytosol)
   Genes: DTOX_RS14275

15. Phosphatidylserine decarboxylase (n-C12:0) (rxn09197_c0), EC 4.1.1.65
   2 H+ + phosphatidylserine didodecanoyl <-> CO2 + phosphatidylethanolamine didodecanoyl  (cytosol)
   Genes: DTOX_RS14270

16. Phosphatidylglycerol synthase (n-C12:0) (rxn09108_c0), EC 2.7.8.5
   Glycerol-3-phosphate + CDP-1,2-didodecanoylglycerol <-> CMP + Phosphatidylglycerophosphate didodecanoyl  (cytosol)
   Genes: DTOX_RS15085

17. glycerol-3-phosphate acyltransferase (C14:0) (rxn08547_c0), EC 2.3.1.15
   Glycerol-3-phosphate + Myristoyl-ACP -> ACP + 1-tetradecanoyl-sn-glycerol 3-phosphate  (cytosol)
   Genes: DTOX_RS05665 and DTOX_RS10385

18. 1-tetradecanoyl-sn-glycerol 3-phosphate O-acyltransferase (n-C14:0) (rxn08084_c0), EC 2.3.1.51
   H+ + Myristoyl-ACP + 1-tetradecanoyl-sn-glycerol 3-phosphate -> ACP + 1,2-ditetradecanoyl-sn-glycerol 3-phosphate  (cytosol)
   Genes: DTOX_RS10345

19. CDP-diacylglycerol synthetase (n-C14:0) (rxn08307_c0), EC 2.7.7.41
   CTP + 1,2-ditetradecanoyl-sn-glycerol 3-phosphate <-> PPi + H+ + CDP-1,2-ditetradecanoylglycerol  (cytosol)
   Genes: DTOX_RS15555

20. Phosphatidylserine syntase (n-C14:0) (rxn09206_c0), EC 2.7.8.8
   L-Serine + CDP-1,2-ditetradecanoylglycerol -> CMP + 2 H+ + phosphatidylserine ditetradecanoyl  (cytosol)
   Genes: DTOX_RS14275

21. Phosphatidylserine decarboxylase (n-C14:0) (rxn09198_c0), EC 4.1.1.65
   2 H+ + phosphatidylserine ditetradecanoyl <-> CO2 + phosphatidylethanolamine ditetradecanoyl  (cytosol)
   Genes: DTOX_RS14270

22. Phosphatidylglycerol synthase (n-C14:0) (rxn09109_c0), EC 2.7.8.5
   Glycerol-3-phosphate + CDP-1,2-ditetradecanoylglycerol <-> CMP + Phosphatidylglycerophosphate ditetradecanoyl  (cytosol)
   Genes: DTOX_RS15085

23. glycerol-3-phosphate acyltransferase (C18:1) (rxn08552_c0), EC 2.3.1.15
   2 H+ + Glycerol-3-phosphate + Octadecenoyl-ACP -> ACP + 1-octadec-11-enoyl-sn-glycerol 3-phosphate  (cytosol)
   Genes: DTOX_RS05665 and DTOX_RS10385

24. 1-octadec-7-enoyl-sn-glycerol 3-phosphate O-acyltransferase (n-C18:1) (rxn08089_c0), EC 2.3.1.51
   H+ + Octadecenoyl-ACP + 1-octadec-11-enoyl-sn-glycerol 3-phosphate -> ACP + 1,2-dioctadec-11-enoyl-sn-glycerol 3-phosphate  (cytosol)
   Genes: DTOX_RS10345

25. CDP-diacylglycerol synthetase (n-C18:1) (rxn08312_c0), EC 2.7.7.41
   CTP + 1,2-dioctadec-11-enoyl-sn-glycerol 3-phosphate <-> PPi + H+ + CDP-1,2-dioctadec-11-enoylglycerol  (cytosol)
   Genes: DTOX_RS15555

26. Phosphatidylglycerol synthase (n-C18:1) (rxn09114_c0), EC 2.7.8.5
   Glycerol-3-phosphate + CDP-1,2-dioctadec-11-enoylglycerol <-> CMP + Phosphatidylglycerophosphate dioctadec-11-enoyl  (cytosol)
   Genes: DTOX_RS15085

27. Phosphatidylserine syntase (n-C18:1) (rxn09211_c0), EC 2.7.8.8
   L-Serine + CDP-1,2-dioctadec-11-enoylglycerol -> CMP + 2 H+ + phosphatidylserine dioctadec-11-enoyl  (cytosol)
   Genes: DTOX_RS14275

28. Phosphatidylserine decarboxylase (n-C18:1) (rxn09203_c0), EC 4.1.1.65
   2 H+ + phosphatidylserine dioctadec-11-enoyl <-> CO2 + phosphatidylethanolamine dioctadec-11-enoyl  (cytosol)
   Genes: DTOX_RS14270

29. glycerol-3-phosphate acyltransferase (C14:1) (rxn08548_c0), EC 2.3.1.15
   2 H+ + Glycerol-3-phosphate + Tetradecenoyl-ACP -> ACP + 1-tetradec-7-enoyl-sn-glycerol 3-phosphate  (cytosol)
   Genes: DTOX_RS05665 and DTOX_RS10385

30. 1-tetradec-7-enoyl-sn-glycerol 3-phosphate O-acyltransferase (n-C14:1) (rxn08085_c0), EC 2.3.1.51
   H+ + Tetradecenoyl-ACP + 1-tetradec-7-enoyl-sn-glycerol 3-phosphate -> ACP + 1,2-ditetradec-7-enoyl-sn-glycerol 3-phosphate  (cytosol)
   Genes: DTOX_RS10345

31. CDP-diacylglycerol synthetase (n-C14:1) (rxn08308_c0), EC 2.7.7.41
   CTP + 1,2-ditetradec-7-enoyl-sn-glycerol 3-phosphate <-> PPi + H+ + CDP-1,2-ditetradec-7-enoylglycerol  (cytosol)
   Genes: DTOX_RS15555

32. Phosphatidylglycerol synthase (n-C14:1) (rxn09110_c0), EC 2.7.8.5
   Glycerol-3-phosphate + CDP-1,2-ditetradec-7-enoylglycerol <-> CMP + Phosphatidylglycerophosphate ditetradec-7-enoyl  (cytosol)
   Genes: DTOX_RS15085

33. Phosphatidylserine syntase (n-C14:1) (rxn09207_c0), EC 2.7.8.8
   L-Serine + CDP-1,2-ditetradec-7-enoylglycerol -> CMP + 2 H+ + phosphatidylserine ditetradec-7-enoyl  (cytosol)
   Genes: DTOX_RS14275

34. Phosphatidylserine decarboxylase (n-C14:1) (rxn09199_c0), EC 4.1.1.65
   2 H+ + phosphatidylserine ditetradec-7-enoyl <-> CO2 + phosphatidylethanolamine ditetradec-7-enoyl  (cytosol)
   Genes: DTOX_RS14270

35. glycerol-3-phosphate acyltransferase (C16:1) (rxn08550_c0), EC 2.3.1.15
   2 H+ + Glycerol-3-phosphate + Hexadecenoyl-ACP -> ACP + 1-hexadec-9-enoyl-sn-glycerol 3-phosphate  (cytosol)
   Genes: DTOX_RS05665 and DTOX_RS10385

36. 1-hexadec-7-enoyl-sn-glycerol 3-phosphate O-acyltransferase (n-C16:1) (rxn08087_c0), EC 2.3.1.51
   H+ + Hexadecenoyl-ACP + 1-hexadec-9-enoyl-sn-glycerol 3-phosphate -> ACP + 1,2-dihexadec-9-enoyl-sn-glycerol 3-phosphate  (cytosol)
   Genes: DTOX_RS10345

37. CDP-diacylglycerol synthetase (n-C16:1) (rxn08310_c0), EC 2.7.7.41
   CTP + 1,2-dihexadec-9-enoyl-sn-glycerol 3-phosphate <-> PPi + H+ + CDP-1,2-dihexadec-9-enoylglycerol  (cytosol)
   Genes: DTOX_RS15555

38. Phosphatidylserine syntase (n-C16:1) (rxn09209_c0), EC 2.7.8.8
   L-Serine + CDP-1,2-dihexadec-9-enoylglycerol -> CMP + 2 H+ + phosphatidylserine dihexadec-9-enoyl  (cytosol)
   Genes: DTOX_RS14275

39. Phosphatidylserine decarboxylase (n-C16:1) (rxn09201_c0), EC 4.1.1.65
   2 H+ + phosphatidylserine dihexadec-9-enoyl <-> CO2 + phosphatidylethanolamine dihexadec-9enoyl  (cytosol)
   Genes: DTOX_RS14270

40. Phosphatidylglycerol synthase (n-C16:1) (rxn09112_c0), EC 2.7.8.5
   Glycerol-3-phosphate + CDP-1,2-dihexadec-9-enoylglycerol <-> CMP + Phosphatidylglycerophosphate dihexadec-9-enoyl  (cytosol)
   Genes: DTOX_RS15085

41. glycerol-3-phosphate acyltransferase (C16:0) (rxn08549_c0), EC 2.3.1.15
   2 H+ + Glycerol-3-phosphate + Palmitoyl-ACP -> ACP + 1-hexadecanoyl-sn-glycerol 3-phosphate  (cytosol)
   Genes: DTOX_RS05665 and DTOX_RS10385

42. 1-hexadecanoyl-sn-glycerol 3-phosphate O-acyltransferase (n-C16:0) (rxn08086_c0), EC 2.3.1.51
   H+ + Palmitoyl-ACP + 1-hexadecanoyl-sn-glycerol 3-phosphate -> ACP + 1,2-dihexadecanoyl-sn-glycerol 3-phosphate  (cytosol)
   Genes: DTOX_RS10345

43. CDP-diacylglycerol synthetase (n-C16:0) (rxn08309_c0), EC 2.7.7.41
   CTP + 1,2-dihexadecanoyl-sn-glycerol 3-phosphate <-> PPi + H+ + CDP-1,2-dihexadecanoylglycerol  (cytosol)
   Genes: DTOX_RS15555

44. Phosphatidylglycerol synthase (n-C16:0) (rxn09111_c0), EC 2.7.8.5
   Glycerol-3-phosphate + CDP-1,2-dihexadecanoylglycerol <-> CMP + Phosphatidylglycerophosphate dihexadecanoyl  (cytosol)
   Genes: DTOX_RS15085

45. Phosphatidylserine syntase (n-C16:0) (rxn09208_c0), EC 2.7.8.8
   L-Serine + CDP-1,2-dihexadecanoylglycerol -> CMP + 2 H+ + phosphatidylserine dihexadecanoyl  (cytosol)
   Genes: DTOX_RS14275

46. Phosphatidylserine decarboxylase (n-C16:0) (rxn09200_c0), EC 4.1.1.65
   2 H+ + phosphatidylserine dihexadecanoyl <-> CO2 + phosphatidylethanolamine dihexadecanoyl  (cytosol)
   Genes: DTOX_RS14270

47. CTP:sn-glycerol-3-phosphate cytidylyltransferase (rxn00621_c0), EC 2.7.7.39
   CTP + Glycerol-3-phosphate -> PPi + CDPglycerol  (cytosol)

Genes: DTOX_RS10345, DTOX_RS15555, DTOX_RS14275, DTOX_RS14270, DTOX_RS10390, DTOX_RS05665, DTOX_RS10385, DTOX_RS15085